One subsystem of 525263.3 (emmamglass/ProbioticsAndWomensHealth), a genome-scale metabolic model of Corynebacterium lipophiloflavum DSM 44291: 11 reactions and 13 genes.
The model file names no subsystems; reactions are grouped by the subsystem or pathway that their identifiers have in BiGG, VMH, KEGG or MetaCyc, so a group may be only a fragment of its pathway.
The model names genes by KEGG entries, such as csan:E3227_00350. These are probably homologs, not this organism's own genes.

reaction | equation | compartment | EC | gene rule | PMID
3-Hydroxy-2-methylpropanoate:NAD+ oxidoreductase | (2R)-3-hydroxy-2-methylpropanoate + NAD <-> (2S)-2-methyl-3-oxopropanoate + NADH + H+ | cytosol | 1.1.1.31, 1.1.1.35 | csan:E3227_00350 or csan:E3227_04420 | -
Beta-Methylcrotonyl-Coa Carboxylase | ATP + H2CO3 + Dimethylacryloyl-CoA -> ADP + Phosphate + 3-Methylglutaconyl-CoA + H+ | cytosol | 6.4.1.4 | csan:E3227_01950 | -
Valine Transaminase | L-Valine + 2-Oxoglutarate <-> L-Glutamate + 3-Methyl-2-oxobutanoate | cytosol | 2.6.1.42, 2.6.1.6 | csan:E3227_07400 | -
Isoleucine Transaminase | L-Isoleucine + 2-Oxoglutarate <-> 3MOP + L-Glutamate | cytosol | 2.6.1.42 | csan:E3227_07400 | -
BRANCHED-CHAINAMINOTRANSFERLEU-RXN | L-Leucine + 2-Oxoglutarate <-> 4MOP + L-Glutamate | cytosol | 2.6.1.42, 2.6.1.6, 2.6.1.67 | csan:E3227_07400 | -
(S)-3-Hydroxyisobutyryl-CoA hydro-lyase | Methacrylyl-CoA + H2O <-> (S)-3-Hydroxyisobutyryl-CoA | cytosol | 4.2.1.17 | csan:E3227_06320 or csan:E3227_00435 or csan:E3227_05445 or dex:HWD60_13890 | -
Enoyl-Coa Hydratase, 3-Hydroxyisovaleryl-Coa Forming | H2O + Dimethylacryloyl-CoA <-> 3-Hydroxyisovaleryl-CoA | cytosol | 4.2.1.17 | csan:E3227_06320 or csan:E3227_00435 or csan:E3227_05445 or dex:HWD60_13890 | -
Unsaturated Acyl-Coa Hydratase | 2-methyl-3-hydroxy-butyryl-CoA <-> Tiglyl-CoA + H2O | cytosol | 4.2.1.17 | csan:E3227_06320 or csan:E3227_00435 or csan:E3227_05445 or dex:HWD60_13890 | -
Propionyl-Coa Carboxylase | ATP + Propionyl-CoA + H2CO3 -> D-methylmalonyl-CoA + ADP + Phosphate + H+ | cytosol | 6.4.1.3 | csan:E3227_01780 or cdv:CDVA01_2000 or csan:E3227_01750 or csan:E3227_01630 | -
(2S,3S)-3-hydroxy-2-methylbutanoyl-CoA:NAD+ oxidoreductase | NAD + 2-methyl-3-hydroxy-butyryl-CoA <-> 2-Methylacetoacetyl-CoA + NADH + H+ | cytosol | 1.1.1.178, 1.1.1.35 | csan:E3227_04420 | -
(S)-Methylmalonate semialdehyde:NAD+ oxidoreductase | 3-Oxo-2-methylpropanoate + H2O + NAD <-> Methylmalonate + NADH + 2 H+ | cytosol | 1.2.1.3 | sld:T261_0279 | -

Subsystem: Valine, leucine and isoleucine degradation